Pathway: Valine, leucine and isoleucine biosynthesis - Pseudomonas putida DLL-E4
KEGG pathway ppud00290
Organism: Pseudomonas putida DLL-E4 (Prokaryotes > Bacteria > other Gammaproteobacteria > Pseudomonas)
Projected from a reference pathway through KEGG orthologs, so not all of it need apply to this organism.
Class: Metabolism > Amino acid metabolism

Valine/isoleucine biosynthesis, pyruvate => valine / 2-oxobutanoate => isoleucine (module M00019, complete in this genome):
1. Pyruvate => (S)-2-Acetolactate. (S)-2-Acetolactate + CO2 <=> 2 Pyruvate (R00226, EC 2.2.1.6). Catalysed by acetolactate synthase I/II/III large subunit: DW66_2902, DW66_4494, DW66_4647, DW66_4913; acetolactate synthase I/III small subunit: DW66_4912.
2. (S)-2-Acetolactate <=> 3-Hydroxy-3-methyl-2-oxobutanoic acid (R05071, EC 1.1.1.86). Catalysed by ketol-acid reductoisomerase: DW66_4911.
3. 3-Hydroxy-3-methyl-2-oxobutanoic acid <=> (R)-2,3-Dihydroxy-3-methylbutanoate. (R)-2,3-Dihydroxy-3-methylbutanoate + NADP+ <=> 3-Hydroxy-3-methyl-2-oxobutanoic acid + NADPH + H+ (R04440, EC 1.1.1.86). Catalysed by ketol-acid reductoisomerase: DW66_4911.
  Alternative to steps 2-3: (S)-2-Acetolactate => (R)-2,3-Dihydroxy-3-methylbutanoate. (R)-2,3-Dihydroxy-3-methylbutanoate + NADP+ <=> (S)-2-Acetolactate + NADPH + H+ (R04439, EC 1.1.1.86). Catalysed by ketol-acid reductoisomerase: DW66_4911.
4. (R)-2,3-Dihydroxy-3-methylbutanoate => 3-Methyl-2-oxobutanoic acid. (R)-2,3-Dihydroxy-3-methylbutanoate <=> 3-Methyl-2-oxobutanoic acid + H2O (R04441, EC 4.2.1.9). Catalysed by dihydroxy-acid dehydratase: DW66_5367.
5. 3-Methyl-2-oxobutanoic acid => L-Valine. L-Valine + 2-Oxoglutarate <=> 3-Methyl-2-oxobutanoic acid + L-Glutamate (R01214, EC 2.6.1.42). Catalysed by branched-chain amino acid aminotransferase: DW66_2831.
6. New starting compound: 2-Oxobutanoate => (S)-2-Aceto-2-hydroxybutanoate. Pyruvate + 2-Oxobutanoate <=> (S)-2-Aceto-2-hydroxybutanoate + CO2 (R08648, EC 2.2.1.6). Catalysed by acetolactate synthase I/II/III large subunit: DW66_2902, DW66_4494, DW66_4647, DW66_4913; acetolactate synthase I/III small subunit: DW66_4912.
7. (S)-2-Aceto-2-hydroxybutanoate <=> (R)-3-Hydroxy-3-methyl-2-oxopentanoate (R05069, EC 1.1.1.86). Catalysed by ketol-acid reductoisomerase: DW66_4911.
8. (R)-3-Hydroxy-3-methyl-2-oxopentanoate <=> (R)-2,3-Dihydroxy-3-methylpentanoate. (R)-2,3-Dihydroxy-3-methylpentanoate + NADP+ <=> (R)-3-Hydroxy-3-methyl-2-oxopentanoate + NADPH + H+ (R05068, EC 1.1.1.86). Catalysed by ketol-acid reductoisomerase: DW66_4911.
9. (R)-2,3-Dihydroxy-3-methylpentanoate => (S)-3-Methyl-2-oxopentanoic acid. (R)-2,3-Dihydroxy-3-methylpentanoate <=> (S)-3-Methyl-2-oxopentanoic acid + H2O (R05070, EC 4.2.1.9). Catalysed by dihydroxy-acid dehydratase: DW66_5367.
10. (S)-3-Methyl-2-oxopentanoic acid => L-Isoleucine. L-Isoleucine + 2-Oxoglutarate <=> (S)-3-Methyl-2-oxopentanoic acid + L-Glutamate (R02199, EC 2.6.1.42). Catalysed by branched-chain amino acid aminotransferase: DW66_2831.

Leucine biosynthesis, 2-oxoisovalerate => 2-oxoisocaproate (module M00432, complete in this genome):
1. 3-Methyl-2-oxobutanoic acid + Acetyl-CoA => alpha-Isopropylmalate. alpha-Isopropylmalate + CoA <=> Acetyl-CoA + 3-Methyl-2-oxobutanoic acid + H2O (R01213, EC 2.3.3.13). Catalysed by 2-isopropylmalate synthase: DW66_1013, DW66_1338, DW66_2556.
2. alpha-Isopropylmalate <=> (2R,3S)-3-Isopropylmalate. alpha-Isopropylmalate <=> 2-Isopropylmaleate + H2O (R03968, EC 4.2.1.33). Catalysed by 3-isopropylmalate/(R)-2-methylmalate dehydratase large subunit: DW66_1862; 3-isopropylmalate/(R)-2-methylmalate dehydratase small subunit: DW66_1863. Then: (2R,3S)-3-Isopropylmalate <=> 2-Isopropylmaleate + H2O (R04001, EC 4.2.1.33). Catalysed by 3-isopropylmalate/(R)-2-methylmalate dehydratase large subunit: DW66_1862; 3-isopropylmalate/(R)-2-methylmalate dehydratase small subunit: DW66_1863.
3. (2R,3S)-3-Isopropylmalate => 4-Methyl-2-oxopentanoate. (2R,3S)-3-Isopropylmalate + NAD+ <=> (2S)-2-Isopropyl-3-oxosuccinate + NADH + H+ (R04426, EC 1.1.1.85). Catalysed by 3-isopropylmalate dehydrogenase: DW66_1865. Then: 4-Methyl-2-oxopentanoate + CO2 <=> (2S)-2-Isopropyl-3-oxosuccinate (R01652). Non-enzymatic.

Isoleucine biosynthesis, pyruvate => 2-oxobutanoate (module M00535, partly present):
1. Pyruvate => (R)-2-Methylmalate. Reaction R07399. No gene is listed for this step.
2. (R)-2-Methylmalate => 2-Methylmaleate. (R)-2-Methylmalate <=> 2-Methylmaleate + H2O (R03896, EC 4.2.1.35). Catalysed by 3-isopropylmalate/(R)-2-methylmalate dehydratase large subunit: DW66_1862; 3-isopropylmalate/(R)-2-methylmalate dehydratase small subunit: DW66_1863.
3. 2-Methylmaleate => D-erythro-3-Methylmalate. 2-Methylmaleate + H2O <=> D-erythro-3-Methylmalate (R03898, EC 4.2.1.35). Catalysed by 3-isopropylmalate/(R)-2-methylmalate dehydratase large subunit: DW66_1862; 3-isopropylmalate/(R)-2-methylmalate dehydratase small subunit: DW66_1863.
4. D-erythro-3-Methylmalate => 2-Oxobutanoate. 2-Oxobutanoate + CO2 + NADH + H+ <=> D-erythro-3-Methylmalate + NAD+ (R00994, EC 1.1.1.85). Catalysed by 3-isopropylmalate dehydrogenase: DW66_1865.

Further reactions:
  L-Threonine => 2-Oxobutanoate. L-Threonine <=> 2-Oxobutanoate + Ammonia (R00996, EC 4.3.1.19). Catalysed by threonine dehydratase: DW66_0724, DW66_3182, DW66_5390; L-serine/L-threonine ammonia-lyase: DW66_3251.
  3-Methyl-2-oxobutanoic acid <=> L-Valine. L-Valine + Pyruvate <=> 3-Methyl-2-oxobutanoic acid + L-Alanine (R01215, EC 2.6.1.66). Catalysed by alanine-synthesizing transaminase: DW66_1796.
  3-Methyl-2-oxobutanoic acid => L-Valine. L-Valine + H2O + NAD+ <=> 3-Methyl-2-oxobutanoic acid + Ammonia + NADH + H+ (R01434, EC 1.4.1.9). Catalysed by leucine dehydrogenase: DW66_4833.
  (S)-3-Methyl-2-oxopentanoic acid => L-Isoleucine. L-Isoleucine + NAD+ + H2O <=> (S)-3-Methyl-2-oxopentanoic acid + Ammonia + NADH + H+ (R02196, EC 1.4.1.9). Catalysed by leucine dehydrogenase: DW66_4833.
  L-Leucine <=> 4-Methyl-2-oxopentanoate. L-Leucine + H2O + NAD+ <=> 4-Methyl-2-oxopentanoate + Ammonia + NADH + H+ (R01088, EC 1.4.1.9). Catalysed by leucine dehydrogenase: DW66_4833.
  L-Leucine <=> 4-Methyl-2-oxopentanoate. L-Leucine + 2-Oxoglutarate <=> 4-Methyl-2-oxopentanoate + L-Glutamate (R01090, EC 2.6.1.42). Catalysed by branched-chain amino acid aminotransferase: DW66_2831.

Modules complete in this genome:
  Valine/isoleucine biosynthesis, pyruvate => valine / 2-oxobutanoate => isoleucine (M00019)
  Isoleucine biosynthesis, threonine => 2-oxobutanoate => isoleucine (M00570)
  Leucine biosynthesis, 2-oxoisovalerate => 2-oxoisocaproate (M00432)
